MAGs_co_1366 (ParkinsonLab/ChickenGIT_modeling): heptadecane biosynthesis
Organism: an organism or community that the file does not name
4 reactions and 1 gene.

1. myristate-[acyl-carrier-protein] ligase, EC 6.2.1.20
   ATP + ACP + Myristic acid -> PPi + H+ + AMP + Myristoyl-ACP  (cytosol)
   Genes: MAGs_co_1366_fna29_380_2476

2. laurate-[acyl-carrier-protein] ligase, EC 6.2.1.20
   ATP + ACP + ddca -> PPi + H+ + AMP + Dodecanoyl-ACP  (cytosol)
   Genes: MAGs_co_1366_fna29_380_2476

3. acyl-[acyl-carrier-protein] synthetase  (n-C10:0), EC 6.2.1.20
   ATP + ACP + Decanoate -> PPi + H+ + AMP + Decanoyl-ACP  (cytosol)
   Genes: MAGs_co_1366_fna29_380_2476

4. acyl-[acyl-carrier-protein] synthetase  (n-C8:0), EC 6.2.1.20
   ATP + ACP + octanoate -> PPi + H+ + AMP + Octanoyl-ACP  (cytosol)
   Genes: MAGs_co_1366_fna29_380_2476